# Metabolic pathways - Solanum stenotomum (part 9 of 14)
KEGG pathway sstn01100
Organism: Solanum stenotomum (Eukaryotes > Plants > Eudicots > Nightshade family)
Projected from a reference pathway through KEGG orthologs, so not all of it need apply to this organism.

[Further reactions]
* Episterol <=> 5,7,24(28)-Ergostatrienol. Episterol + 2 Ferrocytochrome b5 + Oxygen + 2 H+ <=> 5,7,24(28)-Ergostatrienol + 2 Ferricytochrome b5 + 2 H2O (R07505). Catalysed by Delta7-sterol 5-desaturase: 125846856, 125846865, 125848547.
* 24-Methylenecholesterol <=> 24-epi-Campesterol. 24-Methylenecholesterol + NADPH + H+ <=> 24-epi-Campesterol + NADP+ (R11096, EC 1.3.1.-). Catalysed by Delta24-sterol reductase: 125846238, 125846322.
* 24-epi-Campesterol <=> Brassicasterol. 24-epi-Campesterol + NADPH + H+ + Oxygen <=> Brassicasterol + NADP+ + 2 H2O (R11097, EC 1.14.19.41). Catalysed by sterol 22-desaturase: 125848721.
* Carnosine <=> beta-Alanyl-N(pi)-methyl-L-histidine. S-Adenosyl-L-methionine + Carnosine <=> S-Adenosyl-L-homocysteine + beta-Alanyl-N(pi)-methyl-L-histidine (R02144, EC 2.1.1.22). Catalysed by carnosine N-methyltransferase: 125868201.
* Methylmalonate <=> (R)-Methylmalonyl-CoA. Methylmalonate + CoA + ATP <=> (R)-Methylmalonyl-CoA + AMP + Diphosphate (R03383, EC 6.2.1.-). Catalysed by malonyl-CoA/methylmalonyl-CoA synthetase: 125862011.
* Propanoyl-CoA <=> 2-Methylacetoacetyl-CoA. Propanoyl-CoA + Acetyl-CoA <=> CoA + 2-Methylacetoacetyl-CoA (R00927, EC 2.3.1.16). Catalysed by acetyl-CoA acyltransferase 1: 125870903, 125870928.
* Propanoyl-CoA <=> Enzyme N6-(S-propyldihydrolipoyl)lysine. Propanoyl-CoA + Enzyme N6-(dihydrolipoyl)lysine <=> CoA + Enzyme N6-(S-propyldihydrolipoyl)lysine (R10998, EC 2.3.1.168). Catalysed by 2-oxoisovalerate dehydrogenase E2 component (dihydrolipoyl transacylase): 125853795.
* L-Glutamate <=> L-Glutamine. L-Glutamine + H2O <=> L-Glutamate + Ammonia (R00256, EC 6.3.5.5). Catalysed by carbamoyl-phosphate synthase large subunit: 125875274; carbamoyl-phosphate synthase small subunit: 125859395, 125861671.
* 2-Oxoglutaramate <=> 2-Oxoglutarate. 2-Oxoglutaramate + H2O <=> 2-Oxoglutarate + Ammonia (R00269, EC 3.5.1.3). Catalysed by omega-amidase: 125841955, 125873056, 125876190.
* 2-Oxoglutarate <=> L-Glutamate. 2 L-Glutamate + NAD+ <=> L-Glutamine + 2-Oxoglutarate + NADH + H+ (R00093, EC 1.4.1.14). Catalysed by glutamate synthase (NADH): 125858190.
* L-Glutamate <=> (S)-1-Pyrroline-5-carboxylate. (S)-1-Pyrroline-5-carboxylate + NAD+ + 2 H2O <=> L-Glutamate + NADH + H+ (R00707, EC 1.2.1.88). Catalysed by 1-pyrroline-5-carboxylate dehydrogenase: 125872973.
* 2-Oxoglutarate <=> L-Glutamate. L-Glutamate + NAD+ + H2O <=> 2-Oxoglutarate + Ammonia + NADH + H+ (R00243, EC 1.4.1.3). Catalysed by glutamate dehydrogenase (NAD(P)+): 125860565, 125865026, 125868333, 125873120.
* Glyoxylate <=> Glycolate. Glycolate + NADP+ <=> Glyoxylate + NADPH + H+ (R00465, EC 1.1.1.79). Catalysed by glyoxylate/hydroxypyruvate reductase: 125841260, 125841261, 125862867; glyoxylate/succinic semialdehyde reductase: 125860951, 125871923.
* (4R)-4-Hydroxy-2-oxoglutarate <=> L-erythro-4-Hydroxyglutamate. L-erythro-4-Hydroxyglutamate + 2-Oxoglutarate <=> (4R)-4-Hydroxy-2-oxoglutarate + L-Glutamate (R05052, EC 2.6.1.1). Catalysed by aspartate aminotransferase, chloroplastic: 125878283; aspartate aminotransferase, cytoplasmic: 125842015, 125876421; aspartate aminotransferase, mitochondrial: 125865411, 125875724.
* L-erythro-4-Hydroxyglutamate <=> L-1-Pyrroline-3-hydroxy-5-carboxylate. L-1-Pyrroline-3-hydroxy-5-carboxylate + NAD+ + 2 H2O <=> L-erythro-4-Hydroxyglutamate + NADH + H+ (R04444, EC 1.2.1.88). Catalysed by 1-pyrroline-5-carboxylate dehydrogenase: 125872973.
* L-erythro-4-Hydroxyglutamate <=> L-1-Pyrroline-3-hydroxy-5-carboxylate. L-1-Pyrroline-3-hydroxy-5-carboxylate + NADP+ + 2 H2O <=> L-erythro-4-Hydroxyglutamate + NADPH + H+ (R04445, EC 1.2.1.88). Catalysed by 1-pyrroline-5-carboxylate dehydrogenase: 125872973.
* L-erythro-4-Hydroxyglutamate <=> L-4-Hydroxyglutamate semialdehyde. L-erythro-4-Hydroxyglutamate + NADH + H+ <=> L-4-Hydroxyglutamate semialdehyde + NAD+ + H2O (R05051, EC 1.2.1.88). Catalysed by 1-pyrroline-5-carboxylate dehydrogenase: 125872973.
* L-Serine + Glyoxylate <=> Glycine + Hydroxypyruvate. L-Serine + Pyruvate <=> Hydroxypyruvate + L-Alanine (R00585, EC 2.6.1.51). Catalysed by alanine-glyoxylate transaminase / serine-glyoxylate transaminase / serine-pyruvate transaminase: 125870792.
* Pyridoxine <=> Pyridoxine phosphate. ATP + Pyridoxine <=> ADP + Pyridoxine phosphate (R01909, EC 2.7.1.35). Catalysed by pyridoxine kinase: 125847584.
* Pyridoxine <=> Pyridoxine phosphate. Pyridoxine + Orthophosphate <=> Pyridoxine phosphate + H2O (R01911, EC 3.1.3.74). Catalysed by pyridoxal phosphate phosphatase PHOSPHO2: 125860673, 125860674, 125860675, 125874563, 125874565, 125877390.
* Glycine <=> L-Threonine. L-Threonine <=> Glycine + Acetaldehyde (R00751, EC 4.1.2.48). Catalysed by threonine aldolase: 125855327.
* Hydrogen cyanide + L-Cysteine <=> 3-Cyano-L-alanine. L-Cysteine + Hydrogen cyanide <=> Hydrogen sulfide + 3-Cyano-L-alanine (R03524, EC 4.4.1.9). Catalysed by L-3-cyanoalanine synthase/ cysteine synthase: 125841735, 125864458.
* 3-Cyano-L-alanine <=> L-Aspartate. 3-Cyano-L-alanine + 2 H2O <=> L-Aspartate + Ammonia (R00486, EC 3.5.5.4). Catalysed by beta-cyano-L-alanine hydratase/nitrilase: 125844989.
* Acetate <=> Acetyl adenylate. ATP + Acetate <=> Diphosphate + Acetyl adenylate (R00316, EC 6.2.1.1). Catalysed by acetyl-CoA synthetase: 125846812, 125877786; acetate/butyrate---CoA ligase: 125863218, 125870802.
* Acetyl adenylate <=> Acetyl-CoA. Acetyl adenylate + CoA <=> AMP + Acetyl-CoA (R00236, EC 6.2.1.1). Catalysed by acetyl-CoA synthetase: 125846812, 125877786; acetate/butyrate---CoA ligase: 125863218, 125870802.
* Acetaldehyde <=> Acetate. Acetaldehyde + NAD+ + H2O <=> Acetate + NADH + H+ (R00710, EC 1.2.1.3). Catalysed by aldehyde dehydrogenase (NAD+): 125841532, 125849554, 125849557, 125860154, 125860893, 125862446, 125873135, 125874180; aldehyde dehydrogenase family 7 member A1: 125857478.
* (R)-Lactate <=> Methylglyoxal. (R)-Lactate <=> Methylglyoxal + H2O (R09796, EC 4.2.1.130). Catalysed by D-lactate dehydratase: 125848673.
* Pyruvate <=> (R)-Lactate. (R)-Lactate + 2 Ferricytochrome c <=> Pyruvate + 2 Ferrocytochrome c + 2 H+ (R00197, EC 1.1.2.4). Catalysed by D-lactate dehydrogenase (cytochrome): 125844287.
* Acetyl phosphate <=> Acetate. Acetyl phosphate + H2O <=> Acetate + Orthophosphate (R00317, EC 3.6.1.7). Catalysed by acylphosphatase: 125870192, 125870198.
* Pyruvate <=> Acetyl-CoA. Pyruvate + CoA + NAD+ <=> Acetyl-CoA + CO2 + NADH + H+ (R00209, EC 1.2.1.104). Catalysed by pyruvate dehydrogenase E1 component subunit alpha: 125856427, 125861957, 125867847, 125876246; pyruvate dehydrogenase E1 component subunit beta: 125854824, 125858626, 125868695, 125874018, 125878341; dihydrolipoyl dehydrogenase: 125851148, 125863255, 125866627, 125869160; pyruvate dehydrogenase E2 component (dihydrolipoyllysine-residue acetyltransferase): 125845418, 125845582, 125850054, 125866885, 125876350.
* Pyruvate <=> (S)-Lactate. (S)-Lactate + NAD+ <=> Pyruvate + NADH + H+ (R00703, EC 1.1.1.27). Catalysed by L-lactate dehydrogenase: 125841474, 125842639.
* Pyruvate <=> L-Cysteine. L-Cysteine + H2O <=> Hydrogen sulfide + Pyruvate + Ammonia (R00782, EC 4.4.1.13, 4.4.1.28). Catalysed by cysteine-S-conjugate beta-lyase: 125863736, 125864715; L-cysteine desulfhydrase: 125854924, 125873337.
* L-Cystine <=> Thiocysteine. L-Cystine + H2O <=> Pyruvate + Ammonia + Thiocysteine (R02408, EC 4.4.1.13). Catalysed by cysteine-S-conjugate beta-lyase: 125863736, 125864715.
* L-Cysteate <=> 3-Sulfopyruvate. L-Cysteate + 2-Oxoglutarate <=> 3-Sulfopyruvate + L-Glutamate (R02433, EC 2.6.1.1). Catalysed by aspartate aminotransferase, chloroplastic: 125878283; aspartate aminotransferase, cytoplasmic: 125842015, 125876421; aspartate aminotransferase, mitochondrial: 125865411, 125875724.
* Pyruvate <=> Mercaptopyruvate. Mercaptopyruvate + Thioredoxin <=> Hydrogen sulfide + Pyruvate + Thioredoxin disulfide (R03105, EC 2.8.1.2). Catalysed by thiosulfate/3-mercaptopyruvate sulfurtransferase: 125848097, 125876567.
* D-Cysteine <=> Pyruvate. D-Cysteine + H2O <=> Hydrogen sulfide + Ammonia + Pyruvate (R01874, EC 4.4.1.15). Catalysed by D-cysteine desulfhydrase: 125860936, 125863390.
* 3-Sulfinylpyruvate <=> 3-Sulfino-L-alanine. 3-Sulfino-L-alanine + 2-Oxoglutarate <=> 3-Sulfinylpyruvate + L-Glutamate (R02619, EC 2.6.1.1). Catalysed by aspartate aminotransferase, chloroplastic: 125878283; aspartate aminotransferase, cytoplasmic: 125842015, 125876421; aspartate aminotransferase, mitochondrial: 125865411, 125875724.
* L-Cysteine + [Enzyme]-cysteine <=> [Enzyme]-S-sulfanylcysteine. [Enzyme]-cysteine + L-Cysteine <=> [Enzyme]-S-sulfanylcysteine + L-Alanine (R07460, EC 2.8.1.7). Catalysed by cysteine desulfurase: 125846360.
* 3-Sulfino-L-alanine <=> Hypotaurine. 3-Sulfino-L-alanine <=> Hypotaurine + CO2 (R02466, EC 4.1.1.15). Catalysed by glutamate decarboxylase: 125845444, 125856975, 125860667, 125867399, 125869177.
* Taurine <=> L-Cysteate. L-Cysteate <=> Taurine + CO2 (R01682, EC 4.1.1.15). Catalysed by glutamate decarboxylase: 125845444, 125856975, 125860667, 125867399, 125869177.
* Hypotaurine <=> Taurine. Hypotaurine + NADPH + H+ + Oxygen <=> Taurine + NADP+ + H2O (R12959, EC 1.8.1.-). Catalysed by dimethylaniline monooxygenase (N-oxide forming) / hypotaurine monooxygenase: 125850307, 125853696, 125853697, 125853698, 125876365.
* Mercaptopyruvate <=> L-Cysteine. L-Cysteine + 2-Oxoglutarate <=> Mercaptopyruvate + Glutamate (R00896, EC 2.6.1.1). Catalysed by aspartate aminotransferase, chloroplastic: 125878283; aspartate aminotransferase, cytoplasmic: 125842015, 125876421; aspartate aminotransferase, mitochondrial: 125865411, 125875724.
* Phosphoenolpyruvate <=> Pyruvate. Nucleoside triphosphate + Pyruvate <=> NDP + Phosphoenolpyruvate (R02320, EC 2.7.1.40). Catalysed by pyruvate kinase: 125842274, 125845419, 125848676, 125854603, 125858315, 125862928, 125864705, 125870467, 125870665, 125872040.
* Oxaloacetate <=> L-Aspartate. L-Aspartate + H2O + Oxygen <=> Oxaloacetate + Ammonia + Hydrogen peroxide (R00357, EC 1.4.3.16). Catalysed by L-aspartate oxidase: 125862540.
* Glyoxylate <=> Glycolate. Glycolate + NAD+ <=> Glyoxylate + NADH + H+ (R00717, EC 1.1.1.29). Catalysed by glycerate dehydrogenase: 125877921.
* 2-Oxoglutarate <=> Succinyl-CoA. 2-Oxoglutarate + CoA + NAD+ <=> Succinyl-CoA + CO2 + NADH + H+ (R08549, EC 1.2.1.105). Catalysed by 2-oxoglutarate dehydrogenase E1 component: 125854626, 125866567; dihydrolipoyl dehydrogenase: 125851148, 125863255, 125866627, 125869160; 2-oxoglutarate dehydrogenase E2 component (dihydrolipoamide succinyltransferase): 125862266, 125876093.
* trans,trans-Farnesyl diphosphate <=> Squalene. 2 trans,trans-Farnesyl diphosphate + NADPH + H+ <=> Squalene + 2 Diphosphate + NADP+ (R06223, EC 2.5.1.21). Catalysed by farnesyl-diphosphate farnesyltransferase: 125857406, 125861810, 125866352.
* trans,trans-Farnesyl diphosphate <=> Nerolidol. trans,trans-Farnesyl diphosphate + H2O <=> Nerolidol + Diphosphate (R08374, EC 4.2.3.48). Catalysed by (3S,6E)-nerolidol synthase: 125852752, 125852754, 125865371, 125865396, 125865910, 125865911.
* Lanosterol <=> 4,4-Dimethyl-5alpha-cholesta-8,14,24-trien-3beta-ol. Lanosterol + 6 Reduced ferredoxin + 6 H+ + 3 Oxygen <=> 4,4-Dimethyl-5alpha-cholesta-8,14,24-trien-3beta-ol + Formate + 6 Oxidized ferredoxin + 4 H2O (R12323, EC 1.14.15.36). Catalysed by sterol 14alpha-demethylase: 125844087.
* Zymosterol <=> 5alpha-Cholesta-7,24-dien-3beta-ol (R04804, EC 5.3.3.5). Catalysed by cholestenol Delta-isomerase: 125873275.
* Desmosterol <=> Cholesterol. Cholesterol + NADP+ <=> Desmosterol + H+ + NADPH (R01457, EC 1.3.1.72). Catalysed by Delta24-sterol reductase: 125846238, 125846322.
* 7-Dehydrodesmosterol <=> 7-Dehydrocholesterol. 7-Dehydrodesmosterol + NADPH + H+ <=> 7-Dehydrocholesterol + NADP+ (R07507, EC 1.3.1.72). Catalysed by Delta24-sterol reductase: 125846238, 125846322.
* Lathosterol <=> 5alpha-Cholesta-7,24-dien-3beta-ol. Lathosterol + NADP+ <=> 5alpha-Cholesta-7,24-dien-3beta-ol + NADPH + H+ (R05703, EC 1.3.1.72). Catalysed by Delta24-sterol reductase: 125846238, 125846322.
* 2-Methylpropanoyl-CoA <=> 2-Methylprop-2-enoyl-CoA. 2-Methylpropanoyl-CoA + Acceptor <=> 2-Methylprop-2-enoyl-CoA + Reduced acceptor (R02661, EC 1.3.8.7). Catalysed by acyl-CoA dehydrogenase: 125853780, 125866989.
* 2-Methylprop-2-enoyl-CoA <=> (S)-3-Hydroxyisobutyryl-CoA. 2-Methylprop-2-enoyl-CoA + H2O <=> (S)-3-Hydroxyisobutyryl-CoA (R04224, EC 4.2.1.17). Catalysed by enoyl-CoA hydratase: 125842265.
* (S)-3-Hydroxyisobutyryl-CoA <=> (S)-3-Hydroxyisobutyrate. (S)-3-Hydroxyisobutyryl-CoA + H2O <=> CoA + (S)-3-Hydroxyisobutyrate (R05064, EC 3.1.2.4). Catalysed by 3-hydroxyisobutyryl-CoA hydrolase: 125841572, 125842312, 125845129, 125853576, 125853578, 125865141, 125865656, 125866008, 125868320, 125868550, 125873562, 125876476, 125877282, 125877965.
* (S)-3-Hydroxyisobutyrate <=> (S)-Methylmalonate semialdehyde. (S)-3-Hydroxyisobutyrate + NAD+ <=> (S)-Methylmalonate semialdehyde + NADH + H+ (R05066, EC 1.1.1.31). Catalysed by 3-hydroxyisobutyrate dehydrogenase: 125846900, 125853450; 3-hydroxyisobutyrate/3-hydroxypropionate dehydrogenase: 125849198.
* (S)-Methylmalonate semialdehyde <=> Propanoyl-CoA. (S)-Methylmalonate semialdehyde + CoA + NAD+ <=> Propanoyl-CoA + CO2 + NADH + H+ (R00935, EC 1.2.1.27). Catalysed by malonate-semialdehyde dehydrogenase (acetylating) / methylmalonate-semialdehyde dehydrogenase: 125876757.
* (S)-Methylmalonate semialdehyde <=> Methylmalonate. (S)-Methylmalonate semialdehyde + NAD+ + H2O <=> Methylmalonate + NADH + H+ (R03869, EC 1.2.1.3). Catalysed by aldehyde dehydrogenase (NAD+): 125841532, 125849554, 125849557, 125860154, 125860893, 125862446, 125873135, 125874180; aldehyde dehydrogenase family 7 member A1: 125857478.
* 2-Methylpropanoyl-CoA <=> [Dihydrolipoyllysine-residue (2-methylpropanoyl)transferase] S-(2-methylpropanoyl)dihydrolipoyllysine. 2-Methylpropanoyl-CoA + Enzyme N6-(dihydrolipoyl)lysine <=> CoA + [Dihydrolipoyllysine-residue (2-methylpropanoyl)transferase] S-(2-methylpropanoyl)dihydrolipoyllysine (R02662, EC 2.3.1.168). Catalysed by 2-oxoisovalerate dehydrogenase E2 component (dihydrolipoyl transacylase): 125853795.
* (6E)-8-Methylnon-6-enoyl-CoA + Vanillylamine <=> Capsaicin. (6E)-8-Methylnon-6-enoyl-CoA + Vanillylamine <=> Capsaicin + CoA (R12626, EC 2.3.2.35). Catalysed by capsaicin synthase: 125848851, 125848852, 125864209, 125866859.
* (9Z,12Z,15Z)-Octadecatrienoic acid <=> Phosphatidylcholine. Phosphatidylcholine + H2O <=> 1-Acyl-sn-glycero-3-phosphocholine + (9Z,12Z,15Z)-Octadecatrienoic acid (R07859, EC 3.1.1.4). Catalysed by secretory phospholipase A2: 125877854; TAG lipase / steryl ester hydrolase / phospholipase A2 / LPA acyltransferase: 125864665, 125866119.
* Phosphatidylcholine <=> Phosphatidate. Phosphatidylcholine + H2O <=> Phosphatidate + Choline (R01310, EC 3.1.4.4). Catalysed by phospholipase D1/2: 125841367, 125842624, 125846666, 125853036, 125853717, 125854369, 125857928, 125860178, 125860380, 125862752, 125864438, 125865061, 125867260, 125874076, 125874253; phospholipase D3/4: 125842520.
* (9Z,12Z,15Z)-Octadecatrienoic acid <=> Phosphatidylcholine. Phosphatidylcholine + H2O <=> 2-Acyl-sn-glycero-3-phosphocholine + (9Z,12Z,15Z)-Octadecatrienoic acid (R07860, EC 3.1.1.32). Catalysed by phospholipase A1: 125855683, 125863702, 125869000, 125869001, 125869030; phospholipase A1: 125845078, 125848631.
* Phenylpyruvate <=> 2-Hydroxyphenylacetate. Phenylpyruvate + Oxygen <=> 2-Hydroxyphenylacetate + CO2 (R01372, EC 1.13.11.27). Catalysed by 4-hydroxyphenylpyruvate dioxygenase: 125867484, 125877012.
* Phenylpyruvate <=> 2-Hydroxy-3-phenylpropenoate (R01378, EC 5.3.2.1). Catalysed by phenylpyruvate tautomerase: 125865163, 125865341, 125876508.
* 2-Phenylacetamide <=> Phenylacetic acid. 2-Phenylacetamide + H2O <=> Phenylacetic acid + Ammonia (R02540, EC 3.5.1.4). Catalysed by amidase: 125842484, 125843816, 125843818, 125843819, 125865790, 125870000.
* 3-Fumarylpyruvate <=> Fumarate + Pyruvate. 3-Fumarylpyruvate + H2O <=> Fumarate + Pyruvate (R01085, EC 3.7.1.5). Catalysed by acylpyruvate hydrolase: 125853830.
* L-Phenylalanine <=> Phenethylamine. L-Phenylalanine <=> Phenethylamine + CO2 (R00699, EC 4.1.1.28, 4.1.1.53). Catalysed by aromatic-L-amino-acid/L-tryptophan decarboxylase: 125870159, 125876172, 125876574; phenylalanine decarboxylase: 125841513, 125841932, 125842126, 125842127, 125842196, 125842197, 125842198, 125842565, 125842956, 125843006, 125843167, 125850891, 125853081.
* L-Tyrosine + 3,4-Dihydroxy-L-phenylalanine <=> Dopaquinone. 3,4-Dihydroxy-L-phenylalanine + L-Tyrosine + Oxygen <=> Dopaquinone + 3,4-Dihydroxy-L-phenylalanine + H2O (R02078, EC 1.10.3.1). Catalysed by polyphenol oxidase: 125841588, 125842195, 125842199, 125843031, 125843059, 125843271, 125843272, 125843273, 125843274, 125849194.
* 3-(4-Hydroxyphenyl)pyruvate <=> 2-Hydroxy-3-(4-hydroxyphenyl)propenoate (R03342, EC 5.3.2.1). Catalysed by phenylpyruvate tautomerase: 125865163, 125865341, 125876508.
* Mandelonitrile <=> Hydrogen cyanide. Mandelonitrile <=> Hydrogen cyanide + Benzaldehyde (R01767, EC 4.1.2.10). Catalysed by (R)-mandelonitrile lyase: 125857664.
* Mandelonitrile <=> Prunasin. Prunasin + H2O <=> Mandelonitrile + D-Glucose (R02558, EC 3.2.1.21). Catalysed by beta-glucosidase: 125845181, 125864147, 125871004, 125871833, 125875796, 125878177; beta-glucosidase: 125843839, 125844488, 125853669, 125854974, 125872057, 125872708, 125872897, 125872948; beta-glucosidase: 125846824, 125858108, 125859153, 125861201, 125875616, 125875624, 125875641.
* Prunasin <=> Amygdalin. Prunasin + D-Glucose <=> Amygdalin + H2O (R02985, EC 3.2.1.21). Catalysed by beta-glucosidase: 125845181, 125864147, 125871004, 125871833, 125875796, 125878177; beta-glucosidase: 125843839, 125844488, 125853669, 125854974, 125872057, 125872708, 125872897, 125872948; beta-glucosidase: 125846824, 125858108, 125859153, 125861201, 125875616, 125875624, 125875641.
* L-Phenylalanine <=> Phenylacetaldehyde. L-Phenylalanine + Oxygen + H2O <=> Phenylacetaldehyde + CO2 + Ammonia + Hydrogen peroxide (R11918, EC 4.1.1.109). Catalysed by phenylacetaldehyde synthase: 125842246, 125859576.
* Caffeate <=> Caffeoyl-CoA. ATP + Caffeate + CoA <=> AMP + Diphosphate + Caffeoyl-CoA (R01943, EC 6.2.1.12). Catalysed by 4-coumarate--CoA ligase: 125842488, 125844285, 125846484, 125857991, 125858398, 125859673, 125860422, 125862293, 125872307, 125877866.
* Caffeoyl-CoA <=> Eriodictyol chalcone. Caffeoyl-CoA + 3 Malonyl-CoA <=> Eriodictyol chalcone + 4 CoA + 3 CO2 (R07988, EC 2.3.1.74). Catalysed by chalcone synthase: 125851952, 125852448, 125861920, 125861921, 125861922, 125870906.
* Taxifolin <=> Quercetin. Taxifolin + 2-Oxoglutarate + Oxygen <=> Quercetin + Succinate + CO2 + H2O (R02160, EC 1.14.20.6). Catalysed by flavonol synthase: 125844784.
* Isoquercitrin <=> Rutin. Isoquercitrin + UDP-L-rhamnose <=> Rutin + UDP (R04900, EC 2.4.1.159). Catalysed by flavonol-3-O-glucoside L-rhamnosyltransferase: 125870563.
* Quercetin <=> Isoquercitrin. Isoquercitrin + H2O <=> Quercetin + beta-D-Glucose (R13065, EC 3.2.1.21). Catalysed by beta-glucosidase: 125843839, 125844488, 125853669, 125854974, 125872057, 125872708, 125872897, 125872948; beta-glucosidase: 125846824, 125858108, 125859153, 125861201, 125875616, 125875624, 125875641.
* Taxifolin <=> Dihydrokaempferol. Dihydrokaempferol + [Reduced NADPH---hemoprotein reductase] + Oxygen <=> Taxifolin + [Oxidized NADPH---hemoprotein reductase] + H2O (R03124, EC 1.14.14.82). Catalysed by flavonoid 3'-monooxygenase: 125857755.
* Dihydrokaempferol <=> cis-3,4-Leucopelargonidin. cis-3,4-Leucopelargonidin + 2-Oxoglutarate + Oxygen <=> Dihydrokaempferol + Succinate + CO2 + H2O (R06540, EC 1.14.20.4). Catalysed by anthocyanidin synthase: 125841259.
* Caffeate <=> Ferulate. S-Adenosyl-L-methionine + Caffeate <=> S-Adenosyl-L-homocysteine + Ferulate (R03366, EC 2.1.1.68). Catalysed by caffeic acid 3-O-methyltransferase / acetylserotonin O-methyltransferase / flavone 3'-O-methyltransferase: 125850018, 125858515, 125864991, 125872242, 125874005, 125874309, 125874334, 125874421, 125874422, 125874423, 125874424, 125874437.
* Ferulate <=> Feruloyl-CoA. ATP + Ferulate + CoA <=> AMP + Diphosphate + Feruloyl-CoA (R02194, EC 6.2.1.12). Catalysed by 4-coumarate--CoA ligase: 125842488, 125844285, 125846484, 125857991, 125858398, 125859673, 125860422, 125862293, 125872307, 125877866.
* 4-Hydroxy-3-methoxy-benzaldehyde <=> Vanillylamine. 4-Hydroxy-3-methoxy-benzaldehyde + L-Alanine <=> Vanillylamine + Pyruvate (R12622, EC 2.6.1.119). Catalysed by vanillin aminotransferase: 125863004, 125878196.
* 5-Hydroxyferuloyl-CoA <=> 5-Hydroxyconiferaldehyde. 5-Hydroxyferuloyl-CoA + NADPH + H+ <=> 5-Hydroxyconiferaldehyde + CoA + NADP+ (R06569, EC 1.2.1.44). Catalysed by cinnamoyl-CoA reductase: 125849754, 125849755, 125849757, 125849758, 125850024, 125860017.
* 5-Hydroxyferuloyl-CoA <=> Sinapoyl-CoA. 5-Hydroxyferuloyl-CoA + S-Adenosyl-L-methionine <=> Sinapoyl-CoA + S-Adenosyl-L-homocysteine (R06578, EC 2.1.1.104). Catalysed by caffeoyl-CoA O-methyltransferase: 125846603, 125846605, 125853394, 125856376, 125856377, 125858573, 125864873.
* Sinapoyl-CoA <=> Sinapoyl aldehyde. Sinapoyl aldehyde + CoA + NADP+ <=> Sinapoyl-CoA + NADPH + H+ (R02220, EC 1.2.1.44). Catalysed by cinnamoyl-CoA reductase: 125849754, 125849755, 125849757, 125849758, 125850024, 125860017.
* Ferulate <=> 5-Hydroxyferulic acid. Ferulate + NADPH + H+ + Oxygen <=> 5-Hydroxyferulic acid + NADP+ + H2O (R07440, EC 1.14.13.-). Catalysed by ferulate-5-hydroxylase: 125848253.
* 5-Hydroxyferulic acid <=> Sinapate. S-Adenosyl-L-methionine + 5-Hydroxyferulic acid <=> S-Adenosyl-L-homocysteine + Sinapate (R02379, EC 2.1.1.68). Catalysed by caffeic acid 3-O-methyltransferase / acetylserotonin O-methyltransferase / flavone 3'-O-methyltransferase: 125850018, 125858515, 125864991, 125872242, 125874005, 125874309, 125874334, 125874421, 125874422, 125874423, 125874424, 125874437.
* Sinapate <=> Sinapoyl-CoA. ATP + Sinapate + CoA <=> AMP + Diphosphate + Sinapoyl-CoA (R02221, EC 6.2.1.12). Catalysed by 4-coumarate--CoA ligase: 125842488, 125844285, 125846484, 125857991, 125858398, 125859673, 125860422, 125862293, 125872307, 125877866.
* 5-Hydroxyferulic acid <=> 5-Hydroxyferuloyl-CoA. 5-Hydroxyferulic acid + CoA + ATP <=> 5-Hydroxyferuloyl-CoA + AMP + Diphosphate (R06583, EC 6.2.1.12). Catalysed by 4-coumarate--CoA ligase: 125842488, 125844285, 125846484, 125857991, 125858398, 125859673, 125860422, 125862293, 125872307, 125877866.
* 4-Coumaryl alcohol <=> p-Hydroxyphenyl lignin (R04007, EC 1.11.1.7). Catalysed by peroxidase: 125841439, 125841933, 125842157, 125842513, 125842698, 125843795, 125843798, 125844593, 125844594, 125844634, 125844707, 125844931, 125845005, 125845205, 125845507, 125845508, 125846292, 125846674, 125846675, 125846892, 125847450, 125847660, 125848031, 125848187, 125848290, 125848469, 125848619, 125849078, 125849162, 125849398, 125849551, 125849552, 125850269, 125850402, 125850543, 125851921, 125852314, 125852315, 125852803, 125852804, 125852805, 125853385, 125853426, 125853427, 125853428, 125853443, 125853738, 125854395, 125855061, 125855366, 125855653, 125858181, 125858519, 125859315, 125859348, 125859562, 125859848, 125859855, 125859978, 125860183, 125860414, 125860517, 125860864, 125861018, 125862207, 125862629, 125862734, 125862736, 125863317, 125863319, 125863320, 125863321, 125864243, 125864244, 125864814, 125864907, 125865142, 125865273, 125865274, 125865275, 125865276, 125865277, 125865279, 125865330, 125865620, 125866707, 125866961, 125867536, 125867537, 125867674, 125867853, 125867868, 125867877, 125867946, 125868023, 125869111, 125869112, 125870826, 125870991, 125871104, 125871603, 125871604, 125872576, 125874429, 125874683, 125875288, 125875728, 125876031, 125876541, 125876578, 125876600, 125876707, 125877797, 125878501; peroxiredoxin 6: 125860144.
* 5-O-Caffeoylshikimic acid <=> Caffeate. 5-O-Caffeoylshikimic acid + H2O <=> Caffeate + Shikimate (R10701, EC 3.1.1.-). Catalysed by caffeoylshikimate esterase: 125848543, 125854635, 125860081, 125866889, 125871352.
* Coniferyl alcohol <=> Guaiacyl lignin (R02596, EC 1.11.1.7). Catalysed by peroxidase: 125841439, 125841933, 125842157, 125842513, 125842698, 125843795, 125843798, 125844593, 125844594, 125844634, 125844707, 125844931, 125845005, 125845205, 125845507, 125845508, 125846292, 125846674, 125846675, 125846892, 125847450, 125847660, 125848031, 125848187, 125848290, 125848469, 125848619, 125849078, 125849162, 125849398, 125849551, 125849552, 125850269, 125850402, 125850543, 125851921, 125852314, 125852315, 125852803, 125852804, 125852805, 125853385, 125853426, 125853427, 125853428, 125853443, 125853738, 125854395, 125855061, 125855366, 125855653, 125858181, 125858519, 125859315, 125859348, 125859562, 125859848, 125859855, 125859978, 125860183, 125860414, 125860517, 125860864, 125861018, 125862207, 125862629, 125862734, 125862736, 125863317, 125863319, 125863320, 125863321, 125864243, 125864244, 125864814, 125864907, 125865142, 125865273, 125865274, 125865275, 125865276, 125865277, 125865279, 125865330, 125865620, 125866707, 125866961, 125867536, 125867537, 125867674, 125867853, 125867868, 125867877, 125867946, 125868023, 125869111, 125869112, 125870826, 125870991, 125871104, 125871603, 125871604, 125872576, 125874429, 125874683, 125875288, 125875728, 125876031, 125876541, 125876578, 125876600, 125876707, 125877797, 125878501; peroxiredoxin 6: 125860144.
* Sinapyl alcohol <=> Syringyl lignin (R03919, EC 1.11.1.7). Catalysed by peroxidase: 125841439, 125841933, 125842157, 125842513, 125842698, 125843795, 125843798, 125844593, 125844594, 125844634, 125844707, 125844931, 125845005, 125845205, 125845507, 125845508, 125846292, 125846674, 125846675, 125846892, 125847450, 125847660, 125848031, 125848187, 125848290, 125848469, 125848619, 125849078, 125849162, 125849398, 125849551, 125849552, 125850269, 125850402, 125850543, 125851921, 125852314, 125852315, 125852803, 125852804, 125852805, 125853385, 125853426, 125853427, 125853428, 125853443, 125853738, 125854395, 125855061, 125855366, 125855653, 125858181, 125858519, 125859315, 125859348, 125859562, 125859848, 125859855, 125859978, 125860183, 125860414, 125860517, 125860864, 125861018, 125862207, 125862629, 125862734, 125862736, 125863317, 125863319, 125863320, 125863321, 125864243, 125864244, 125864814, 125864907, 125865142, 125865273, 125865274, 125865275, 125865276, 125865277, 125865279, 125865330, 125865620, 125866707, 125866961, 125867536, 125867537, 125867674, 125867853, 125867868, 125867877, 125867946, 125868023, 125869111, 125869112, 125870826, 125870991, 125871104, 125871603, 125871604, 125872576, 125874429, 125874683, 125875288, 125875728, 125876031, 125876541, 125876578, 125876600, 125876707, 125877797, 125878501; peroxiredoxin 6: 125860144.
* 2,3-Bisphospho-D-glycerate <=> 2-Phospho-D-glycerate. 2,3-Bisphospho-D-glycerate + H2O <=> 2-Phospho-D-glycerate + Orthophosphate (R09532, EC 3.1.3.80). Catalysed by multiple inositol-polyphosphate phosphatase / 2,3-bisphosphoglycerate 3-phosphatase: 125868245, 125874746.
* D-Fructose 6-phosphate <=> D-Fructose 1,6-bisphosphate. Diphosphate + D-Fructose 6-phosphate <=> Orthophosphate + D-Fructose 1,6-bisphosphate (R00764, EC 2.7.1.90). Catalysed by diphosphate-dependent phosphofructokinase: 125846422, 125855194, 125862074, 125877157.
* D-Ribulose 5-phosphate <=> D-Ribulose. ATP + D-Ribulose <=> ADP + D-Ribulose 5-phosphate (R01526, EC 2.7.1.47). Catalysed by D-ribulokinase: 125876345; D-ribulokinase: 125844209.
